One subsystem of iCN718 strain model 470.1765, a genome-scale metabolic model of Acinetobacter baumannii strain 470.1765: 25 reactions and 27 genes.

1. 3-deoxy-D-arabino-heptulosonate 7-phosphate synthetase, EC 2.5.1.54
   D-Erythrose 4-phosphate + H2O + Phosphoenolpyruvate → 2-Dehydro-3-deoxy-D-arabino-heptonate 7-phosphate + Phosphate  (cytosol)
   Genes: ABAYE1658 or ABAYE1989

2. 3-dehydroquinate synthase, EC 4.2.3.4
   2-Dehydro-3-deoxy-D-arabino-heptonate 7-phosphate → 3-Dehydroquinate + Phosphate  (cytosol)
   Genes: ABAYE0296

3. 3-dehydroquinate dehydratase, irreversible, EC 4.2.1.10
   3-Dehydroquinate ⇌ 3-Dehydroshikimate + H2O  (cytosol)
   Genes: ABAYE1539 or ABAYE1682

4. Shikimate dehydrogenase, EC 1.1.1.25, 1.1.1.282
   3-Dehydroshikimate + H+ + Nicotinamide adenine dinucleotide phosphate - reduced → Nicotinamide adenine dinucleotide phosphate + Shikimate  (cytosol)
   Genes: ABAYE0377

5. Shikimate kinase, EC 2.7.1.71
   ATP C10H12N5O13P3 + Shikimate → ADP C10H12N5O10P2 + H+ + Shikimate 5-phosphate  (cytosol)
   Genes: ABAYE0295

6. 3-phosphoshikimate 1-carboxyvinyltransferase, EC 2.5.1.19
   Phosphoenolpyruvate + Shikimate 5-phosphate → 5-O-(1-Carboxyvinyl)-3-phosphoshikimate + Phosphate  (cytosol)
   Genes: ABAYE1207

7. Chorismate synthase, EC 4.2.3.5
   5-O-(1-Carboxyvinyl)-3-phosphoshikimate → Chorismate + Phosphate  (cytosol)
   Genes: ABAYE1953

8. Anthranilate synthase, EC 4.1.3.27
   Chorismate + L-Glutamine → Anthranilate + L-Glutamate + H+ + Pyruvate  (cytosol)
   Genes: ABAYE1123 or ABAYE3497

9. Anthranilate phosphoribosyltransferase, EC 2.4.2.18
   Anthranilate + 5-Phospho-alpha-D-ribose 1-diphosphate → Diphosphate + N-(5-Phospho-D-ribosyl)anthranilate  (cytosol)
   Genes: ABAYE1119

10. Phosphoribosylanthranilate isomerase (irreversible), EC 5.3.1.24
   N-(5-Phospho-D-ribosyl)anthranilate → 1-(2-Carboxyphenylamino)-1-deoxy-D-ribulose 5-phosphate  (cytosol)
   Genes: ABAYE0607

11. Indole-3-glycerol-phosphate synthase, EC 4.1.1.48
   1-(2-Carboxyphenylamino)-1-deoxy-D-ribulose 5-phosphate + H+ → C'-(3-Indolyl)-glycerol 3-phosphate + CO2 + H2O  (cytosol)
   Genes: ABAYE1118

12. Tryptophan synthase (indoleglycerol phosphate), EC 4.2.1.20
   C'-(3-Indolyl)-glycerol 3-phosphate + L-Serine → Glyceraldehyde 3-phosphate + H2O + L-Tryptophan  (cytosol)
   Genes: ABAYE0608 or ABAYE0613 or ABAYE1955

13. Tryptophan synthase (indoleglycerol phosphate), EC 4.1.2.8, 4.2.1.20
   C'-(3-Indolyl)-glycerol 3-phosphate ⇌ Glyceraldehyde 3-phosphate + Indole  (cytosol)
   Genes: ABAYE0613

14. Tryptophan synthase (indole), EC 4.2.1.122, 4.2.1.20
   Indole + L-Serine → H2O + L-Tryptophan  (cytosol)
   Genes: ABAYE0608 or ABAYE1955

15. Tyrosine transaminase  irreversible, EC 2.6.1.1, 2.6.1.5, 2.6.1.57
   3-(4-Hydroxyphenyl)pyruvate + L-Glutamate → 2-Oxoglutarate + L-Tyrosine  (cytosol)
   Genes: ABAYE0951 or ABAYE3130 or ABAYE3795

16. Tyrosyl-tRNA synthetase, EC 6.1.1.1
   ATP C10H12N5O13P3 + TRNA(Tyr) + L-Tyrosine → AMP C10H12N5O7P + Diphosphate + L-Tyrosyl-tRNA(Tyr)  (cytosol)
   Genes: ABAYE0014

17. Anthranilate synthase 2, EC 4.1.3.27
   Chorismate + Ammonium → Anthranilate + H2O + H+ + Pyruvate  (cytosol)
   Genes: ABAYE1123 or ABAYE3497

18. Chorismate mutase, EC 5.4.99.5
   Chorismate ⇌ Prephenate  (cytosol)
   Genes: ABAYE1206 or ABAYE1477

19. Prephenate dehydratase, EC 4.2.1.51, 4.2.1.91
   H+ + Prephenate → CO2 + H2O + Phenylpyruvate  (cytosol)
   Genes: ABAYE1206

20. Prephenate dehydrogenase, EC 1.3.1.12
   Nicotinamide adenine dinucleotide + Prephenate → 3-(4-Hydroxyphenyl)pyruvate + CO2 + Nicotinamide adenine dinucleotide - reduced  (cytosol)
   Genes: ABAYE1207

21. QSDH
   Pyrroloquinoline-quinone + Shikimate ⇌ 3-Dehydroshikimate + 2 H+ + Reduced pyrroloquinoline-quinone  (cytosol)
   Genes: ABAYE1685

22. Q3DHS
   3-Dehydroshikimate ⇌ 3,4-Dihydroxybenzoate  (cytosol)
   Genes: ABAYE1683

23. Quinate dehydrogenase  pyrroloquinoline quinone, EC 1.1.5.8, 1.1.99.25
   Pyrroloquinoline-quinone + Quinate ⇌ 3-Dehydroquinate + Reduced pyrroloquinoline-quinone  (cytosol)
   Genes: ABAYE1685

24. L-Arogenate hydro-lyase, EC 4.2.1.51, 4.2.1.91
   L-Arogenate → CO2 + H2O + L-Phenylalanine  (cytosol)
   Genes: ABAYE1206

25. Phenylalanyl-tRNA synthetase, EC 6.1.1.20
   ATP C10H12N5O13P3 + L-Phenylalanine + TRNA(Phe) → AMP C10H12N5O7P + L-Phenylalanyl-tRNA(Phe) + Diphosphate  (cytosol)
   Genes: ABAYE3159 and ABAYE3160

Genes: ABAYE1658, ABAYE1989, ABAYE0296, ABAYE1539, ABAYE1682, ABAYE0377, ABAYE0295, ABAYE1207, ABAYE1953, ABAYE1123, ABAYE3497, ABAYE1119, ABAYE0607, ABAYE1118, ABAYE0608, ABAYE0613, ABAYE1955, ABAYE1206, ABAYE1477, ABAYE3159, ABAYE3160, ABAYE0014, ABAYE1685, ABAYE0951, ABAYE3130, ABAYE3795, ABAYE1683

Subsystem: Phenylalanine, tyrosine and tryptophan biosynthesis